Path2Models BMID000000140906: Methane metabolism
Organism: Corynebacterium diphtheriae (strain CDCE 8392)
25 reactions and 43 genes.
The model assigns no subsystems; reactions are grouped by the KEGG pathway of their KEGG reaction, so a group may be only a fragment of its pathway. Arrows are two-way because the pipeline did not curate directions.

- D-fructofuranose 1,6-bisphosphate(4-) ⇌ D-glyceraldehyde 3-phosphate + glycerone phosphate in the intracellular. D-fructose-1,6-bisphosphate D-glyceraldehyde-3-phosphate-lyase (glycerone-phosphate-forming) (EC 4.1.2.13), encoded by CDCE8392_1988 or MetaCyc_GHJP_2042_MONOMER.
- H(+) + ADP + glycerone phosphate ⇌ ATP + glycerone in the intracellular. ATP:glycerone phosphotransferase (EC 2.7.1.29), encoded by CDCE8392_2222 or CDCE8392_2223.
- H(+) + D-fructofuranose 1,6-bisphosphate(4-) + ADP ⇌ ATP + beta-D-fructofuranose 6-phosphate(2-) in the intracellular. ATP:D-fructose-6-phosphate 1-phosphotransferase (EC 2.7.1.11), encoded by CDCE8392_0994 or CDCE8392_0845 or MetaCyc_GHJP_1016_MONOMER or MetaCyc_GHJP_1387_MONOMER.
- H2O + D-fructofuranose 1,6-bisphosphate(4-) ⇌ beta-D-fructofuranose 6-phosphate(2-) + phosphate in the intracellular. D-Fructose-1,6-bisphosphate 1-phosphohydrolase (EC 3.1.3.11), encoded by CDCE8392_0845 or CDCE8392_0994 or MetaCyc_GHJP_866_MONOMER.
- H(+) + NADH(2-) + oxaloacetate ⇌ NAD(+) + (S)-malate in the intracellular. (S)-malate:NAD+ oxidoreductase (EC 1.1.1.299, 1.1.1.37, 1.1.1.38), encoded by CDCE8392_1682.
- CoA + ATP + (S)-malate ⇌ (S)-malyl-CoA + ADP + phosphate in the intracellular. (S)-Malate:CoA ligase (ADP-forming) (EC 6.2.1.9), no gene assigned.
- acetyl-CoA(4-) + glyoxylate ⇌ (S)-malyl-CoA in the intracellular. (3S)-3-carboxy-3-hydroxypropanoyl-CoA glyoxylate-lyase (acetyl-CoA-forming) (EC 4.1.3.24), encoded by MetaCyc_GHJP_777_MONOMER.
- H(+) + NADH(2-) + 3-phospho-hydroxypyruvate ⇌ 3-phospho-D-glycerate + NAD(+) in the intracellular. 3-Phospho-D-glycerate:NAD+ 2-oxidoreductase (EC 1.1.1.95), encoded by CDCE8392_1010 or MetaCyc_GHJP_1032_MONOMER.
- 3-phospho-D-glycerate ⇌ 2-phospho-D-glycerate in the intracellular. 2-Phospho-D-glycerate 2,3-phosphomutase (EC 5.4.2.1, 5.4.2.4), encoded by CDCE8392_0339 or CDCE8392_1574 or CDCE8392_1669 or CDCE8392_2136 or MetaCyc_GHJP_353_MONOMER or MetaCyc_GHJP_375_MONOMER or MetaCyc_GHJP_1610_MONOMER or MetaCyc_GHJP_1707_MONOMER or MetaCyc_GHJP_2194_MONOMER.
- H2O + phosphoenolpyruvate ⇌ 2-phospho-D-glycerate in the intracellular. 2-phospho-D-glycerate hydro-lyase (phosphoenolpyruvate-forming) (EC 4.2.1.11), encoded by CDCE8392_0824 or MetaCyc_GHJP_844_MONOMER.
- H(+) + 2-phospho-D-glycerate + ADP ⇌ D-glycerate + ATP in the intracellular. ATP:(R)-glycerate 2-phosphotransferase (EC 2.7.1.165, 2.7.1.31), encoded by MetaCyc_GHJP_1492_MONOMER.
- H(+) + NADH(2-) + formaldehyde ⇌ methanol + NAD(+) in the intracellular. methanol:NAD+ oxidoreductase (EC 1.1.1.244), encoded by CDCE8392_0235.
- hydrogen peroxide + formaldehyde ⇌ methanol + dioxygen in the intracellular. Methanol:oxygen oxidereductase (EC 1.1.3.13), encoded by CDCE8392_0235.
- 2 H(+) + 2 ferrocytochrome c + formaldehyde ⇌ methanol + 2 ferricytochrome c in the intracellular. methanol:ferricytochrome-c oxidoreductase (EC 1.1.2.7), encoded by CDCE8392_0235.
- 2-oxoglutarate + O-phospho-L-serine ⇌ 3-phospho-hydroxypyruvate + L-glutamate in the intracellular. 3-Phosphoserine:2-oxoglutarate aminotransferase (EC 2.6.1.52), encoded by CDCE8392_0720 or MetaCyc_GHJP_739_MONOMER.
- H2O + O-phospho-L-serine ⇌ L-serine + phosphate in the intracellular. O-phospho-L-serine phosphohydrolase (EC 3.1.3.2, 3.1.3.26, 3.1.3.3, 3.1.3.8), encoded by CDCE8392_1735 or MetaCyc_GHJP_1779_MONOMER.
- (6R)-5,10-methylenetetrahydrofolate + H2O + glycine ⇌ L-serine + (6S)-5,6,7,8-tetrahydrofolate in the intracellular. 5,10-Methylenetetrahydrofolate:glycine hydroxymethyltransferase (EC 2.1.2.1), encoded by CDCE8392_0839 or MetaCyc_GHJP_860_MONOMER.
- H2O + glycine + 5,10-methylenetetrahydromethanopterin(3-) ⇌ L-serine + 5,6,7,8-tetrahydromethanopterin(3-) in the intracellular. 5,10-methylenetetrahydromethanopterin:glycine hydroxymethyltransferase (EC 2.1.2.-, 2.1.2.1), encoded by CDCE8392_0839.
- L-serine + glyoxylate ⇌ glycine + 3-hydroxypyruvate in the intracellular. L-Serine:glyoxylate aminotransferase (EC 2.6.1.45), encoded by CDCE8392_0839.
- CoA + acetyl phosphate(2-) ⇌ acetyl-CoA(4-) + phosphate in the intracellular. acetyl-CoA:phosphate acetyltransferase (EC 2.3.1.8), encoded by CDCE8392_1932 or MetaCyc_GHJP_1986_MONOMER.
- H(+) + CO(2) + reduced ferredoxin + acetyl-CoA(4-) ⇌ CoA + oxidized ferredoxin + pyruvate in the intracellular. pyruvate:ferredoxin 2-oxidoreductase (CoA-acetylating) (EC 1.2.7.-, 1.2.7.1), encoded by CDCE8392_0318 or CDCE8392_0331 or CDCE8392_0593 or CDCE8392_1583.
- H2O + pyruvate + ATP ⇌ 2 H(+) + AMP + phosphoenolpyruvate + phosphate in the intracellular. ATP:pyruvate,water phosphotransferase (EC 2.7.9.2), encoded by CDCE8392_1461.
- H(+) + oxaloacetate + phosphate ⇌ CO(2) + H2O + phosphoenolpyruvate in the intracellular. phosphate:oxaloacetate carboxy-lyase (adding phosphate;phosphoenolpyruvate-forming) (EC 4.1.1.31), encoded by CDCE8392_1024 or CDCE8392_2079.
- acetyl phosphate(2-) + ADP ⇌ acetate + ATP in the intracellular. ATP:acetate phosphotransferase (EC 2.7.2.1, 2.7.2.15), encoded by CDCE8392_1931 or MetaCyc_GHJP_1985_MONOMER.
- formaldehyde + glutathione ⇌ S-(hydroxymethyl)glutathione(1-) in the intracellular. S-(hydroxymethyl)glutathione synthase (EC 4.4.1.22), no gene assigned.